One subsystem of Latilactobacillus_curvatus_ELA204093__testmultiplegenomes.RAST.fbamodel (TheMEMOLab/SalmonMicrobialGenomeAtlas_SMGA), a genome-scale metabolic model of Latilactobacillus curvatus: 8 reactions and 6 genes.
The model file names no subsystems; reactions are grouped by the subsystem or pathway that their identifiers have in BiGG, VMH, KEGG or MetaCyc, so a group may be only a fragment of its pathway.

reaction | equation | compartment | EC | gene rule | PMID
UDP N acetylmuramoyl L alanyl D glutamate L lysine gamma ligase ADP forming | ATP + L-Lysine + UDP-N-acetylmuramoyl-L-alanyl-D-glutamate → ADP + Phosphate + H+ + UDP-N-acetylmuramoyl-L-alanyl-D-glutamyl-L-lysine | cytosol_0 | 6.3.2.7 | Latilactobacillus_curvatus_ELA204093__testmultiplegenomes.RAST.CDS.692 | -
UDP-N-acetylmuramoyl-L-alanyl-D-glutamyl-L-lysine:alanyl-D-alanine | ATP + Ala-Ala + UDP-N-acetylmuramoyl-L-alanyl-gamma-D-glutamyl-L-lysine → ADP + Phosphate + H+ + UDPMurAc(oyl-L-Ala-D-gamma-Glu-L-Lys-D-Ala-D-Ala) | cytosol_0 | 6.3.2.10 | Latilactobacillus_curvatus_ELA204093__testmultiplegenomes.RAST.CDS.55 | -
UDPMurAcoyl L Ala D gamma Glu L Lys D Ala D Ala undecaprenyl phosphate phospho N acetylmuramoyl pentapeptide transferase | Undecaprenylphosphate + UDPMurAc(oyl-L-Ala-D-gamma-Glu-L-Lys-D-Ala-D-Ala) ⇌ UMP + MurAc(oyl-L-Ala-D-gamma-Glu-L-Lys-D-Ala-D-Ala)-diphospho- undecaprenol | cytosol_0 | 2.7.8.13 | Latilactobacillus_curvatus_ELA204093__testmultiplegenomes.RAST.CDS.1117 | -
UDP N acetylmuramoyl L alanyl gamma D glutamyl meso 2 6 diaminopimeloyl D alanyl D alanine undecaprenyl phosphate phospho N acetylmuramoyl pentapeptide transferase | Undecaprenylphosphate + UDP-N-acetylmuramoyl-L-alanyl-D-glutamyl-6-carboxy-L-lysyl-D-alanyl- D-alanine ⇌ UMP + Undecaprenyl-diphospho-N-acetylmuramoyl-L-alanyl-D-glutamyl-meso-2-6-diaminopimeloyl-D-alanyl-D-alanine | cytosol_0 | 2.7.8.13 | Latilactobacillus_curvatus_ELA204093__testmultiplegenomes.RAST.CDS.1117 | -
UDP N acetyl D glucosamine undecaprenyl diphospho N acetylmuramoyl L alanyl gamma D glutamyl meso 2 6 diaminopimeloyl D alanyl D alanine 4 beta N acetylglucosaminlytransferase | UDP-N-acetylglucosamine + Undecaprenyl-diphospho-N-acetylmuramoyl-L-alanyl-D-glutamyl-meso-2-6-diaminopimeloyl-D-alanyl-D-alanine ⇌ UDP + Undecaprenyl-diphospho-N-acetylmuramoyl--N-acetylglucosamine-L-ala-D-glu-meso-2-6-diaminopimeloyl-D-ala-D-ala | cytosol_0 | 2.4.1.227 | Latilactobacillus_curvatus_ELA204093__testmultiplegenomes.RAST.CDS.1119 | -
UDP N acetyl D glucosamine N acetyl alpha D muramyloyl L Ala gamma D Glu L Lys D Ala D Ala diphosphoundecaprenol 4 beta N acetylglucosaminlytransferase | UDP-N-acetylglucosamine + MurAc(oyl-L-Ala-D-gamma-Glu-L-Lys-D-Ala-D-Ala)-diphospho- undecaprenol ⇌ UDP + Undecaprenyl-diphospho-N-acetylmuramoyl-(N-acetylglucosamine)-L-alanyl-gamma-D-glutamyl-L-lysyl-D-alanyl-D-alanine | cytosol_0 | 2.4.1.227 | Latilactobacillus_curvatus_ELA204093__testmultiplegenomes.RAST.CDS.1119 | -
Undecaprenyl diphospho N acetylmuramoyl N acetylglucosamine L alanyl gamma D glutamyl L lysyl D alanyl D alanine ammonia ligase ADP forming | ATP + NH3 + Undecaprenyl-diphospho-N-acetylmuramoyl-(N-acetylglucosamine)-L-alanyl-gamma-D-glutamyl-L-lysyl-D-alanyl-D-alanine → ADP + Phosphate + H+ + Undecaprenyl-diphospho-N-acetylmuramoyl-(N-acetylglucosamine)-L-alanyl-D-isoglutaminyl-L-lysyl-D-alanyl-D-alanine | cytosol_0 | 6.3.5.- | Latilactobacillus_curvatus_ELA204093__testmultiplegenomes.RAST.CDS.1682 | -
Undecaprenyl-diphosphate phosphohydrolase | H2O + Bactoprenyl diphosphate → Phosphate + 2 H+ + Undecaprenylphosphate | cytosol_0 | 3.6.1.27 | Latilactobacillus_curvatus_ELA204093__testmultiplegenomes.RAST.CDS.1800 | -

Genes: Latilactobacillus_curvatus_ELA204093__testmultiplegenomes.RAST.CDS.1119, Latilactobacillus_curvatus_ELA204093__testmultiplegenomes.RAST.CDS.1117, Latilactobacillus_curvatus_ELA204093__testmultiplegenomes.RAST.CDS.692, Latilactobacillus_curvatus_ELA204093__testmultiplegenomes.RAST.CDS.1682, Latilactobacillus_curvatus_ELA204093__testmultiplegenomes.RAST.CDS.55, Latilactobacillus_curvatus_ELA204093__testmultiplegenomes.RAST.CDS.1800

Subsystem: Peptidoglycan biosynthesis